Cardiolipin Biosynthesis via MLCL(0:0/10:0/14:1(9Z)/30:0) (PW762151)

Organism: Escherichia coli
Category: Metabolic

Description
The biosynthesis of cardiolipin (CL) in bacteria begins in the cytoplasm. Dihydroxyacetone phosphate is reduced by glycerol-3-phosphate dehydrogenase to form glycerol 3-phosphate, using NADH as a cofactor. Glycerol 3-phosphate then reacts with an acyl-CoA via glycerol-3-phosphate acyltransferase, producing 1-acyl-sn-glycerol-3-phosphate (lysophosphatidic acid, LysoPA). The resulting LysoPA undergoes acylation by 1-acylglycerol-3-phosphate O-acyltransferase, forming phosphatidic acid (PA). PA reacts with cytidine triphosphate (CTP) in a reaction catalyzed by phosphatidate cytidylyltransferase, yielding CDP-diacylglycerol (CDP-DG). CDP-DG is converted to phosphatidylglycerophosphate (PGP) by CDP-diacylglycerol–glycerol-3-phosphate 3-phosphatidyltransferase, and PGP is then dephosphorylated by phosphatidylglycerophosphatase to produce phosphatidylglycerol (PG). CL is formed when PG reacts with another CDP-DG molecule under the action of cardiolipin synthase, producing CL and releasing cytidine monophosphate. Bacterial cardiolipin remodeling begins with the removal of an acyl chain from CL by a cardiolipin-specific phospholipase, producing 1-monolysocardiolipin (MLCL). The acyl chain is then reintroduced by a lysophosphatidylcholine acyltransferase (or similar bacterial acyltransferase), transferring an acyl group from a phospholipid donor (e.g., phosphatidylcholine) to MLCL, regenerating mature cardiolipin.

Genes in the diagram
gpsA, plsB, plsC, R8G00_29405, pssA, pgpB, pgpA, ybhO, cls, BCB93_002831, HJ982_004663

Metabolites
Capric acid; CDP-DG(10:0/14:1(9Z)); Coenzyme A; Cytidine monophosphate; Cytidine triphosphate; Dihydroxyacetone phosphate; Glycerol 3-phosphate; Hydrogen Ion; LysoPA(10:0/0:0); LysoPC(14:0/0:0); MLCL(0:0/10:0/14:1(9Z)/30:0); Myristoleoyl-CoA; NAD; NADH; PA(10:0/14:1(9Z)); PC(14:0/14:1(9Z)); PG(10:0/14:1(9Z)); PGP(10:0/10:0); Phosphate; Pyrophosphate; Water